Aminobenzoate degradation in Klebsiella pneumoniae subsp. pneumoniae (strain HS11286)
Subsystem of Path2Models BMID000000141062, a genome-scale metabolic model of Klebsiella pneumoniae subsp. pneumoniae (strain HS11286). It holds 10 reactions and 15 genes.
The model assigns no subsystems; reactions are grouped by the KEGG pathway of their KEGG reaction, so a group may be only a fragment of its pathway. Arrows are two-way because the pipeline did not curate directions.

1. (S)-3-Hydroxybutanoyl-CoA hydro-lyase, EC 4.2.1.-, 4.2.1.116, 4.2.1.17, 4.2.1.55
   H2O + crotonoyl-CoA(4-) <=> (S)-3-hydroxybutanoyl-CoA(4-)  (intracellular)
   Genes: KPHS_01860 or KPHS_23740 or KPHS_37920

2. 2,3-dihydroxybenzoate carboxy-lyase, EC 4.1.1.46
   H(+) + 2,3-dihydroxybenzoate <=> CO(2) + catechol  (intracellular)
   Genes: KPHS_01250

3. Anthranilate,NADH:oxygen oxidoreductase (1,2-hydroxylating, deaminating, decarboxylating), EC 1.14.12.1
   3 H(+) + NADH(2-) + anthranilate + dioxygen <=> CO(2) + NH4(+) + catechol + NAD(+)  (intracellular)
   Genes: KPHS_44330 or KPHS_44390

4. Anthranilate,NADPH:oxygen oxidoreductase (1,2-hydroxylating, deaminating, decarboxylating), EC 1.14.12.1
   3 H(+) + anthranilate + dioxygen + NADPH <=> CO(2) + NH4(+) + catechol + NADP(+)  (intracellular)
   Genes: KPHS_44330 or KPHS_44390

5. vanillate:oxygen oxidoreductase (demethylating), EC 1.14.13.82
   H2O + 3,4-dihydroxybenzoate + formaldehyde + NAD(+) <=> H(+) + NADH(2-) + dioxygen + vanillate  (intracellular)
   Genes: KPHS_25940 or KPHS_25950 or KPHS_30180

6. Gallate:oxygen 4,5-oxidoreductase (decyclizing), EC 1.13.11.57, 1.13.11.8
   2 H(+) + (1E)-4-oxobut-1-ene-1,2,4-tricarboxylate <=> dioxygen + gallate  (intracellular)
   Genes: KPHS_52210

7. R07668, EC 2.1.1.-
   H(+) + cob(I)alamin + vanillate <=> 3,4-dihydroxybenzoate + Methylcobalamin  (intracellular)
   Genes: KPHS_25940 or KPHS_25950 or KPHS_30180

8. RXN-2.c, EC 2.1.1.-
   3,4-dihydroxybenzoate + 5-methyltetrahydrofolate(2-) <=> (6S)-5,6,7,8-tetrahydrofolate + vanillate  (intracellular)
   Genes: KPHS_25940 or KPHS_25950 or KPHS_30180

9. 4-Nitrophenyl phosphate phosphohydrolase, EC 3.1.3.1, 3.1.3.2, 3.1.3.41
   H2O + 4-nitrophenyl phosphate <=> H(+) + 4-nitrophenolate + phosphate  (intracellular)
   Genes: KPHS_10650 or KPHS_02790 or KPHS_14650 or KPHS_21000

10. Benzoyl phosphate phosphohydrolase, EC 3.6.1.7
   H2O + Benzoyl phosphate <=> 2 H(+) + benzoate + phosphate  (intracellular)
   Genes: KPHS_18770

Genes: KPHS_01860, KPHS_23740, KPHS_37920, KPHS_01250, KPHS_10650, KPHS_02790, KPHS_14650, KPHS_21000, KPHS_25940, KPHS_25950, KPHS_30180, KPHS_44330, KPHS_44390, KPHS_18770, KPHS_52210